Pathway: Phenylalanine metabolism - Hymenobacter sp. DG25B
KEGG pathway hyd00360
Organism: Hymenobacter sp. DG25B (Prokaryotes > Bacteria > Bacteroidota > Hymenobacter)
The steps and any description are KEGG's general ones. This genome's genes are matched to them by orthology.
Class: Metabolism > Amino acid metabolism

Phenylacetate degradation, phenylaxetate => acetyl-CoA/succinyl-CoA (module M00878, partly present):
Step 1: Phenylacetic acid => Phenylacetyl-CoA. Reaction R02539. No gene is listed for this step.
Step 2: Phenylacetyl-CoA => 2-(1,2-Epoxy-1,2-dihydrophenyl)acetyl-CoA. Phenylacetyl-CoA + Oxygen + NADPH + H+ <=> 2-(1,2-Epoxy-1,2-dihydrophenyl)acetyl-CoA + H2O + NADP+ (R09838, EC 1.14.13.149). Catalysed by ring-1,2-phenylacetyl-CoA epoxidase subunit PaaA: paaA (PK28_11965); ring-1,2-phenylacetyl-CoA epoxidase subunit PaaB: PK28_11970; ring-1,2-phenylacetyl-CoA epoxidase subunit PaaC: PK28_11975; ring-1,2-phenylacetyl-CoA epoxidase subunit PaaD: PK28_11980; ring-1,2-phenylacetyl-CoA epoxidase subunit PaaE: PK28_12000, PK28_16480.
Step 3: 2-(1,2-Epoxy-1,2-dihydrophenyl)acetyl-CoA <=> 2-Oxepin-2(3H)-ylideneacetyl-CoA (R09837, EC 5.3.3.18). Catalysed by 2-(1,2-epoxy-1,2-dihydrophenyl)acetyl-CoA isomerase: PK28_02775.
Step 4: 2-Oxepin-2(3H)-ylideneacetyl-CoA => 3-Oxo-5,6-dehydrosuberyl-CoA semialdehyde. Reaction R09836. No gene is listed for this step.
Step 5: 3-Oxo-5,6-dehydrosuberyl-CoA semialdehyde => 3-Oxo-5,6-dehydrosuberyl-CoA. Reaction R09820. No gene is listed for this step.
Step 6: 3-Oxo-5,6-dehydrosuberyl-CoA => 5-Carboxy-2-pentenoyl-CoA. 3-Oxo-5,6-dehydrosuberyl-CoA + CoA <=> 5-Carboxy-2-pentenoyl-CoA + Acetyl-CoA (R09839, EC 2.3.1.223). Catalysed by 2-(1,2-epoxy-1,2-dihydrophenyl)acetyl-CoA isomerase: PK28_02775.
Step 7: 5-Carboxy-2-pentenoyl-CoA => (3S)-3-Hydroxyadipyl-CoA. 5-Carboxy-2-pentenoyl-CoA + H2O <=> (3S)-3-Hydroxyadipyl-CoA (R06942, EC 4.2.1.17). Catalysed by enoyl-CoA hydratase: PK28_09005.
Step 8: (3S)-3-Hydroxyadipyl-CoA => 3-Oxoadipyl-CoA. (3S)-3-Hydroxyadipyl-CoA + NAD+ <=> 3-Oxoadipyl-CoA + NADH + H+ (R06941, EC 1.1.1.157). Catalysed by 3-hydroxybutyryl-CoA dehydrogenase: PK28_00510, PK28_02060, PK28_09765.
Step 9: 3-Oxoadipyl-CoA => Succinyl-CoA. Reaction R00829. No gene is listed for this step.

Further reactions:
* Phenylpyruvate <=> L-Phenylalanine. L-Phenylalanine + 2-Oxoglutarate <=> Phenylpyruvate + L-Glutamate (R00694, EC 2.6.1.1, 2.6.1.9). Catalysed by aspartate aminotransferase: PK28_04885, PK28_06475, PK28_09250, PK28_12245; histidinol-phosphate aminotransferase: PK28_10125.
* Phenylpyruvate => 2-Hydroxyphenylacetate. Phenylpyruvate + Oxygen <=> 2-Hydroxyphenylacetate + CO2 (R01372, EC 1.13.11.27). Catalysed by 4-hydroxyphenylpyruvate dioxygenase: PK28_12190.
* 2-Phenylacetamide => Phenylacetic acid. 2-Phenylacetamide + H2O <=> Phenylacetic acid + Ammonia (R02540, EC 3.5.1.4). Catalysed by amidase: PK28_12785.
* L-Phenylalanine => L-Tyrosine. Tetrahydrobiopterin + L-Phenylalanine + Oxygen <=> Dihydrobiopterin + L-Tyrosine + H2O (R01795, EC 1.14.16.1). Catalysed by phenylalanine-4-hydroxylase: PK28_08145, PK28_08150.
